Phenylalanine, tyrosine and tryptophan biosynthesis in Streptococcus anginosus
Subsystem of 1328.24 (emmamglass/Bacterial_Pathogens_GENRE_Database), a genome-scale metabolic model of Streptococcus anginosus. It holds 16 reactions and 21 genes.
The model file names no subsystems; reactions are grouped by the subsystem or pathway that their identifiers have in BiGG, VMH, KEGG or MetaCyc, so a group may be only a fragment of its pathway.
Identifiers like fcn:FN3523_0175 are KEGG genes, often of other species, which seem to stand in for this genome's matching genes.

- Pretyrosine + H+ => L-Phenylalanine + H2O + CO2 in the cytosol. L-Arogenate hydro-lyase (decarboxylating) (EC 4.2.1.51, 4.2.1.91), encoded by fcn:FN3523_0175 or yro:CH64_3411 or fva:FV113G1_16900 or ful:C4N20_13790 or sang:SAIN_1187.
- D-Erythrose4-phosphate + H2O + Phosphoenolpyruvate => DAHP + Phosphate in the cytosol. Dahpsyn-Rxn.N (EC 2.5.1.54, 4.1.2.15), encoded by sans:DK43_02310 or sans:DK43_02305.
- DAHP => 5-Dehydroquinate + Phosphate in the cytosol. 3-Dehydroquinate-Synthase-Rxn.D (EC 4.2.3.4), encoded by sans:DK43_03620.
- 5-Dehydroquinate <=> H2O + 3-Dehydroshikimate in the cytosol. 3-DEHYDROQUINATE-DEHYDRATASE-RXN (EC 4.2.1.10), encoded by sans:DK43_03610.
- NADP + Shikimate <=> 3-Dehydroshikimate + NADPH + H+ in the cytosol. Shikimate 5-Dehydrogenase (EC 1.1.1.25, 1.1.1.282), encoded by sans:DK43_03615.
- Shikimate + ATP <=> 3-phosphoshikimate + ADP + H+ in the cytosol. ATP:shikimate 3-phosphotransferase (EC 2.7.1.71), encoded by mut:GVT53_02980 or sang:SAIN_1188.
- Phosphoenolpyruvate + 3-phosphoshikimate => Phosphate + 5-O--1-Carboxyvinyl-3-phosphoshikimate in the cytosol. 3-Phosphoshikimate 1-Carboxyvinyltransferase (EC 2.5.1.19), encoded by sans:DK43_03655.
- 5-O--1-Carboxyvinyl-3-phosphoshikimate => Phosphate + Chorismate in the cytosol. Chorismate Synthase (EC 4.2.3.5), encoded by sans:DK43_03625.
- L-Glutamine + Chorismate => Pyruvate + L-Glutamate + Anthranilate + H+ in the cytosol. ANS (EC 4.1.3.27), encoded by bxe:Bxe_A0954 or bba:Bd0234.
- Anthranilate + PRPP => PPi + H+ + N-5-phosphoribosyl-anthranilate in the cytosol. ANPRT (EC 2.4.2.18), encoded by daa:AKL17_1428.
- N-5-phosphoribosyl-anthranilate <=> 1-(2-carboxyphenylamino)-1-deoxyribulose 5-phosphate in the cytosol. Pra Isomerase (EC 5.3.1.24), encoded by llj:LG36_0914.
- NH3 + Chorismate => H2O + Pyruvate + H+ + Anthranilate in the cytosol. Chorismate Pyruvate-Lyase (Amino-Accepting; Anthranilate-Forming) (EC 4.1.3.27), encoded by bxe:Bxe_A0954 or bba:Bd0234.
- Chorismate => Prephenate in the cytosol. Chorismate Mutase (EC 5.4.99.5), encoded by sans:DK43_06280.
- Prephenate + H+ => Phenylpyruvate + H2O + CO2 in the cytosol. Prephenate Dehydratase (EC 4.2.1.51, 4.2.1.91), encoded by fcn:FN3523_0175 or yro:CH64_3411 or fva:FV113G1_16900 or ful:C4N20_13790 or sang:SAIN_1187.
- Oxaloacetate + Pretyrosine <=> L-Aspartate + Prephenate in the cytosol. L-arogenate:2-oxoglutarate aminotransferase (EC 2.6.1.57, 2.6.1.78), encoded by mdv:C5Q96_00430.
- NAD + Prephenate => NADH + CO2 + p-hydroxyphenylpyruvate in the cytosol. Prephenate Dehydrogenase (EC 1.3.1.12), encoded by sans:DK43_03640.